Cofactor and Prosthetic Group Metabolism in an organism or community that the file does not name
Subsystem of lane122s000517_bin.2.s (franciscozorrilla/soil_auxo), a genome-scale metabolic model of an organism or community that the file does not name. It holds 4 reactions and 3 genes.
The model file names no subsystems; reactions are grouped by the subsystem or pathway that their identifiers have in BiGG, VMH, KEGG or MetaCyc, so a group may be only a fragment of its pathway.

reaction | equation | compartment | EC | gene rule | PMID
Hydroxyethylthiazole kinase | 4-Methyl-5-(2-hydroxyethyl)-thiazole + ATP => 4-Methyl-5-(2-phosphoethyl)-thiazole + ADP + H+ | cytosol | - | - | -
Nucleotide phosphatase | Nicotinate D-ribonucleoside + Phosphate <=> Nicotinate + Alpha-D-Ribose 1-phosphate + H+ | cytosol | - | - | -
Hydrogen peroxide reductase (thioredoxin) | Hydrogen peroxide + Reduced thioredoxin => 2 H2O + Oxidized thioredoxin | cytosol | 1.11.1.15, 1.11.1.16 | NODE_11_length_168147_cov_65_970560_36 or (NODE_11_length_168147_cov_65_970560_36 and NODE_3_length_535784_cov_72_801100_114) or (NODE_11_length_168147_cov_65_970560_36 and NODE_3_length_535784_cov_72_801100_62) | -
Thiazole phosphate synthesis | ATP + L-Cysteine + 1-deoxy-D-xylulose 5-phosphate + L-Tyrosine => 4-Hydroxy-benzyl alcohol + 4-Methyl-5-(2-phosphoethyl)-thiazole + L-Alanine + AMP + CO2 + H2O + Diphosphate + H+ | cytosol | - | - | -

Genes: NODE_11_length_168147_cov_65_970560_36, NODE_3_length_535784_cov_72_801100_114, NODE_3_length_535784_cov_72_801100_62